Pathway: Biosynthesis of cofactors - Erythrobacteraceae bacterium WH01K
KEGG pathway ebk01240
Organism: Erythrobacteraceae bacterium WH01K (Prokaryotes > Bacteria > Alphaproteobacteria > unclassified Erythrobacteraceae)
The steps and any description are KEGG's general ones. This genome's genes are matched to them by orthology.
Only part of this genome's gene assignments is listed here.
Class: Pathway map

[Lipoic acid biosynthesis, plants and bacteria, octanoyl-ACP => dihydrolipoyl-E2/H (module M00881, complete in this genome)]
Step 1: Octanoyl-[acp] => [Lipoyl-carrier protein E2]-N6-octanoyl-L-lysine. Octanoyl-[acp] + Lipoyl-carrier protein E2 <=> [Lipoyl-carrier protein E2]-N6-octanoyl-L-lysine + Acyl-carrier protein (R12427, EC 2.3.1.181). Catalysed by lipoyl(octanoyl) transferase: lipB (PF049_04715).
Step 2: [Lipoyl-carrier protein E2]-N6-octanoyl-L-lysine => Enzyme N6-(dihydrolipoyl)lysine. [Lipoyl-carrier protein E2]-N6-octanoyl-L-lysine + [Fe-S] cluster scaffold protein carrying a [4Fe-4S]2+ cluster + 2 S-Adenosyl-L-methionine + 2 Reduced [2Fe-2S] ferredoxin + 8 H+ <=> Enzyme N6-(dihydrolipoyl)lysine + [Fe-S] cluster scaffold protein + 2 Hydrogen sulfide + 4 Fe2+ + 2 L-Methionine + 2 5'-Deoxyadenosine + 2 Oxidized [2Fe-2S] ferredoxin (R12423, EC 2.8.1.8). Catalysed by lipoyl synthase: lipA (PF049_09265).
Step 3: From the substrate of step 1: Octanoyl-[acp] => [Glycine cleavage system H]-N6-octanoyl-L-lysine. Octanoyl-[acp] + Glycine cleavage system H <=> [Glycine cleavage system H]-N6-octanoyl-L-lysine + Acyl-carrier protein (R12428, EC 2.3.1.181). Catalysed by lipoyl(octanoyl) transferase: lipB.
Step 4: [Glycine cleavage system H]-N6-octanoyl-L-lysine => Dihydrolipoylprotein. [Glycine cleavage system H]-N6-octanoyl-L-lysine + [Fe-S] cluster scaffold protein carrying a [4Fe-4S]2+ cluster + 2 S-Adenosyl-L-methionine + 2 Reduced [2Fe-2S] ferredoxin + 8 H+ <=> Dihydrolipoylprotein + [Fe-S] cluster scaffold protein + 2 Hydrogen sulfide + 4 Fe2+ + 2 L-Methionine + 2 5'-Deoxyadenosine + 2 Oxidized [2Fe-2S] ferredoxin (R12424, EC 2.8.1.8). Catalysed by lipoyl synthase: lipA.

[Biotin biosynthesis, pimeloyl-ACP/CoA => biotin (module M00123, complete in this genome)]
Step 1: Pimeloyl-[acyl-carrier protein] => 8-Amino-7-oxononanoate. Reaction R10124.
Step 2: New starting compound: Pimeloyl-CoA => 8-Amino-7-oxononanoate. Reaction R03210.
Step 3: 8-Amino-7-oxononanoate => 7,8-Diaminononanoate. S-Adenosyl-L-methionine + 8-Amino-7-oxononanoate <=> S-Adenosyl-4-methylthio-2-oxobutanoate + 7,8-Diaminononanoate (R03231, EC 2.6.1.62). Catalysed by adenosylmethionine---8-amino-7-oxononanoate aminotransferase: PF049_12190.
Step 4: 7,8-Diaminononanoate => Dethiobiotin. ATP + 7,8-Diaminononanoate + CO2 <=> ADP + Orthophosphate + Dethiobiotin (R03182, EC 6.3.3.3). Catalysed by dethiobiotin synthetase: bioD (PF049_12195).
Step 5: Dethiobiotin => Biotin. Dethiobiotin + Sulfur donor + 2 S-Adenosyl-L-methionine + 2 e- + 2 H+ <=> Biotin + 2 L-Methionine + 2 5'-Deoxyadenosine (R01078, EC 2.8.1.6). Catalysed by biotin synthase: bioB (PF049_07905).

[Adenine ribonucleotide biosynthesis, IMP => ADP,ATP (module M00049, complete in this genome)]
Step 1: IMP => N6-(1,2-Dicarboxyethyl)-AMP. Reaction R01135.
Step 2: N6-(1,2-Dicarboxyethyl)-AMP => AMP. N6-(1,2-Dicarboxyethyl)-AMP <=> Fumarate + AMP (R01083, EC 4.3.2.2). Catalysed by adenylosuccinate lyase: purB (PF049_10375).
Step 3: AMP => ADP. Reaction R00127 or R00333.
Step 4: ADP => ATP. ATP + NDP <=> ADP + Nucleoside triphosphate (R00331, EC 2.7.4.6). Catalysed by nucleoside-diphosphate kinase: ndk (PF049_11535).

[Heme biosynthesis, plants and bacteria, glutamate => heme (module M00121, partly present)]
Step 1: L-Glutamate => L-Glutamyl-tRNA(Glu). tRNA(Glu) + L-Glutamate + ATP <=> L-Glutamyl-tRNA(Glu) + Diphosphate + AMP (R05578, EC 6.1.1.17). Catalysed by glutamyl-tRNA synthetase: gltX (PF049_00900), gltX (PF049_09460).
Step 2: L-Glutamyl-tRNA(Glu) => (S)-4-Amino-5-oxopentanoate. Reaction R04109.
Step 3: (S)-4-Amino-5-oxopentanoate => 5-Aminolevulinate. Reaction R02272.
Step 4: 5-Aminolevulinate => Porphobilinogen. 2 5-Aminolevulinate <=> Porphobilinogen + 2 H2O (R00036, EC 4.2.1.24). Catalysed by porphobilinogen synthase: hemB (PF049_02050).
Step 5: Porphobilinogen => Hydroxymethylbilane. 4 Porphobilinogen + H2O <=> Hydroxymethylbilane + 4 Ammonia (R00084, EC 2.5.1.61). Catalysed by hydroxymethylbilane synthase: hemC (PF049_11805).
Step 6: Hydroxymethylbilane => Uroporphyrinogen III. Reaction R03165.
Step 7: Uroporphyrinogen III => Coproporphyrinogen III. Uroporphyrinogen III <=> Coproporphyrinogen III + 4 CO2 (R03197, EC 4.1.1.37). Catalysed by uroporphyrinogen decarboxylase: hemE (PF049_01905).
Step 8: Coproporphyrinogen III => Protoporphyrinogen IX. Coproporphyrinogen III + Oxygen <=> Protoporphyrinogen IX + 2 CO2 + 2 H2O (R03220, EC 1.3.3.3). Catalysed by coproporphyrinogen III oxidase: hemF (PF049_12490).
Step 9: Protoporphyrinogen IX => Protoporphyrin. Reaction R03222 or R09489 or R12605.
Step 10: Protoporphyrin => Heme. Protoporphyrin + Fe2+ <=> Heme + 2 H+ (R00310, EC 4.98.1.1). Catalysed by protoporphyrin/coproporphyrin ferrochelatase: hemH (PF049_03995).

[Pimeloyl-ACP biosynthesis, BioC-BioH pathway, malonyl-ACP => pimeloyl-ACP (module M00572, partly present)]
Step 1: Malonyl-[acyl-carrier protein] => Malonyl-[acp] methyl ester. Reaction R09543.
Step 2: Malonyl-[acp] methyl ester => 3-Ketoglutaryl-[acp] methyl ester. Malonyl-[acp] methyl ester + Malonyl-[acyl-carrier protein] <=> 3-Ketoglutaryl-[acp] methyl ester + CO2 + Acyl-carrier protein (R10115, EC 2.3.1.179). Catalysed by 3-oxoacyl-[acyl-carrier-protein] synthase II: fabF (PF049_07100).
Step 3: 3-Ketoglutaryl-[acp] methyl ester => 3-Hydroxyglutaryl-[acp] methyl ester. Reaction R10116.
Step 4: 3-Hydroxyglutaryl-[acp] methyl ester => Enoylglutaryl-[acp] methyl ester. 3-Hydroxyglutaryl-[acp] methyl ester <=> Enoylglutaryl-[acp] methyl ester + H2O (R10117, EC 4.2.1.59). Catalysed by 3-hydroxyacyl-[acyl-carrier-protein] dehydratase: fabZ (PF049_06955).
Step 5: Enoylglutaryl-[acp] methyl ester => Glutaryl-[acp] methyl ester. Enoylglutaryl-[acp] methyl ester + NADPH + H+ <=> Glutaryl-[acp] methyl ester + NADP+ (R10118, EC 1.3.1.10). Catalysed by enoyl-[acyl-carrier protein] reductase I: fabI (PF049_02190).
Step 6: Glutaryl-[acp] methyl ester => 3-Ketopimeloyl-[acp] methyl ester. Glutaryl-[acp] methyl ester + Malonyl-[acyl-carrier protein] <=> 3-Ketopimeloyl-[acp] methyl ester + CO2 + Acyl-carrier protein (R10119, EC 2.3.1.179). Catalysed by 3-oxoacyl-[acyl-carrier-protein] synthase II: fabF.
Step 7: 3-Ketopimeloyl-[acp] methyl ester => 3-Hydroxypimeloyl-[acp] methyl ester. Reaction R10120.
Step 8: 3-Hydroxypimeloyl-[acp] methyl ester => Enoylpimeloyl-[acp] methyl ester. 3-Hydroxypimeloyl-[acp] methyl ester <=> Enoylpimeloyl-[acp] methyl ester + H2O (R10121, EC 4.2.1.59). Catalysed by 3-hydroxyacyl-[acyl-carrier-protein] dehydratase: fabZ.
Step 9: Enoylpimeloyl-[acp] methyl ester => Pimeloyl-[acyl-carrier protein] methyl ester. Enoylpimeloyl-[acp] methyl ester + NADPH + H+ <=> Pimeloyl-[acyl-carrier protein] methyl ester + NADP+ (R10122, EC 1.3.1.10). Catalysed by enoyl-[acyl-carrier protein] reductase I: fabI.
Step 10: Pimeloyl-[acyl-carrier protein] methyl ester => Pimeloyl-[acyl-carrier protein]. Reaction R09725.

[De novo pyrimidine biosynthesis, glutamine (+ PRPP) => UMP (module M00051, partly present)]
Step 1: L-Glutamine => Carbamoyl phosphate. 2 ATP + L-Glutamine + HCO3- + H2O <=> 2 ADP + Orthophosphate + L-Glutamate + Carbamoyl phosphate (R00575, EC 6.3.5.5). Catalysed by carbamoyl-phosphate synthase large subunit: carB (PF049_08690); carbamoyl-phosphate synthase small subunit: carA (PF049_08680).
Step 2: Carbamoyl phosphate => N-Carbamoyl-L-aspartate. Reaction R01397.
Step 3: N-Carbamoyl-L-aspartate => (S)-Dihydroorotate. Reaction R01993.
Step 4: (S)-Dihydroorotate => Orotate. (S)-Dihydroorotate + Quinone <=> Orotate + Hydroquinone (R01868, EC 1.3.5.2). Catalysed by dihydroorotate dehydrogenase: PF049_02325.
Step 5: Orotate + 5-Phospho-alpha-D-ribose 1-diphosphate => Orotidine 5'-phosphate. Orotidine 5'-phosphate + Diphosphate <=> Orotate + 5-Phospho-alpha-D-ribose 1-diphosphate (R01870, EC 2.4.2.10). Catalysed by orotate phosphoribosyltransferase: pyrE (PF049_06415).
Step 6: Orotidine 5'-phosphate => UMP. Orotidine 5'-phosphate <=> UMP + CO2 (R00965, EC 4.1.1.23). Catalysed by orotidine-5'-phosphate decarboxylase: pyrF (PF049_10385).

[Pyrimidine ribonucleotide biosynthesis, UMP => UDP/UTP,CDP/CTP (module M00052, partly present)]
Step 1: UMP <=> UDP. ATP + UMP <=> ADP + UDP (R00158, EC 2.7.4.22). Catalysed by uridylate kinase: pyrH (PF049_06915).
Step 2: UDP <=> UTP. ATP + UDP <=> ADP + UTP (R00156, EC 2.7.4.6). Catalysed by nucleoside-diphosphate kinase: ndk.
Step 3: UTP => CTP. Reaction R00571 or R00573.
Step 4: CTP <=> CDP. ATP + CDP <=> ADP + CTP (R00570, EC 2.7.4.6). Catalysed by nucleoside-diphosphate kinase: ndk.

[NAD biosynthesis, aspartate => quinolinate => NAD (module M00115, partly present)]
Step 1: L-Aspartate => Iminoaspartate. L-Aspartate + Oxygen <=> Iminoaspartate + Hydrogen peroxide (R00481, EC 1.4.3.16). Catalysed by L-aspartate oxidase: nadB (PF049_03590).
Step 2: Iminoaspartate => Quinolinate. Quinolinate + 2 H2O + Orthophosphate <=> Iminoaspartate + Glycerone phosphate (R04292, EC 2.5.1.72). Catalysed by quinolinate synthase: nadA (PF049_04760).
Step 3: Quinolinate => Nicotinate D-ribonucleotide. Nicotinate D-ribonucleotide + Diphosphate + CO2 <=> Quinolinate + 5-Phospho-alpha-D-ribose 1-diphosphate (R03348, EC 2.4.2.19). Catalysed by nicotinate-nucleotide pyrophosphorylase (carboxylating): nadC (PF049_02475).
Step 4: Nicotinate D-ribonucleotide => Deamino-NAD+. Reaction R03005.
Step 5: Deamino-NAD+ => NAD+. Reaction R00189 or R00257.

[Thiamine biosynthesis, archaea, AIR (+ NAD+) => TMP/TPP (module M00896, partly present)]
Step 1: Glycine + NAD+ => ADP-5-ethyl-4-methylthiazole-2-carboxylate. Reaction R12026.
Step 2: ADP-5-ethyl-4-methylthiazole-2-carboxylate => 2-(2-Carboxy-4-methylthiazol-5-yl)ethyl phosphate. Reaction R10711.
Step 3: New starting compound: Aminoimidazole ribotide => 4-Amino-2-methyl-5-(phosphooxymethyl)pyrimidine. Aminoimidazole ribotide + S-Adenosyl-L-methionine <=> 4-Amino-2-methyl-5-(phosphooxymethyl)pyrimidine + 5'-Deoxyadenosine + L-Methionine + Formate + CO (R03472, EC 4.1.99.17). Catalysed by phosphomethylpyrimidine synthase: thiC (PF049_12785).
Step 4: 4-Amino-2-methyl-5-(phosphooxymethyl)pyrimidine => 4-Amino-5-hydroxymethyl-2-methylpyrimidine diphosphate. ATP + 4-Amino-2-methyl-5-(phosphooxymethyl)pyrimidine <=> ADP + 4-Amino-5-hydroxymethyl-2-methylpyrimidine diphosphate (R04509, EC 2.7.4.7). Catalysed by hydroxymethylpyrimidine/phosphomethylpyrimidine kinase: thiD (PF049_13325).
Step 5: 4-Amino-5-hydroxymethyl-2-methylpyrimidine diphosphate + 2-(2-Carboxy-4-methylthiazol-5-yl)ethyl phosphate => Thiamin monophosphate. Reaction R10712.
Step 6: Thiamin monophosphate => Thiamin diphosphate. ATP + Thiamin monophosphate <=> ADP + Thiamin diphosphate (R00617, EC 2.7.4.16). Catalysed by thiamine-monophosphate kinase: thiL (PF049_06280).

[Further reactions]
- Uroporphyrinogen III => Precorrin 2. 2 S-Adenosyl-L-methionine + Uroporphyrinogen III <=> 2 S-Adenosyl-L-homocysteine + Precorrin 2 (R03194, EC 2.1.1.107). Catalysed by uroporphyrin-III C-methyltransferase: cobA (PF049_05730).
- Hydrogenobyrinate a,c diamide => Cob(II)yrinate a,c diamide. Hydrogenobyrinate a,c diamide + Cobalt ion + ATP + H2O <=> Cob(II)yrinate a,c diamide + Orthophosphate + ADP + H+ (R05227, EC 6.6.1.2). Catalysed by cobaltochelatase CobS: cobS (PF049_06345); cobaltochelatase CobT: cobT (PF049_11395).
- GTP => 2,5-Diamino-6-(5-phospho-D-ribosylamino)pyrimidin-4(3H)-one. GTP + 4 H2O <=> Formate + 2,5-Diamino-6-(5-phospho-D-ribosylamino)pyrimidin-4(3H)-one + 2 Orthophosphate (R00425, EC 3.5.4.25). Catalysed by GTP cyclohydrolase II: ribA (PF049_03305); 3,4-dihydroxy 2-butanone 4-phosphate synthase / GTP cyclohydrolase II: ribB (PF049_08745).
- 2,5-Diamino-6-(5-phospho-D-ribosylamino)pyrimidin-4(3H)-one => 5-Amino-6-(5'-phosphoribosylamino)uracil. 2,5-Diamino-6-(5-phospho-D-ribosylamino)pyrimidin-4(3H)-one + H2O <=> 5-Amino-6-(5'-phosphoribosylamino)uracil + Ammonia (R03459, EC 3.5.4.26). Catalysed by diaminohydroxyphosphoribosylaminopyrimidine deaminase / 5-amino-6-(5-phosphoribosylamino)uracil reductase: ribD (PF049_04470).
- 5-Amino-6-(5'-phosphoribosylamino)uracil => 5-Amino-6-(5'-phospho-D-ribitylamino)uracil. 5-Amino-6-(5'-phospho-D-ribitylamino)uracil + NADP+ <=> 5-Amino-6-(5'-phosphoribosylamino)uracil + NADPH + H+ (R03458, EC 1.1.1.193). Catalysed by diaminohydroxyphosphoribosylaminopyrimidine deaminase / 5-amino-6-(5-phosphoribosylamino)uracil reductase: ribD.
- D-Ribulose 5-phosphate => L-3,4-Dihydroxybutan-2-one 4-phosphate. D-Ribulose 5-phosphate <=> L-3,4-Dihydroxybutan-2-one 4-phosphate + Formate (R07281, EC 4.1.99.12). Catalysed by 3,4-dihydroxy 2-butanone 4-phosphate synthase / GTP cyclohydrolase II: ribB.
- 5-Amino-6-(1-D-ribitylamino)uracil + L-3,4-Dihydroxybutan-2-one 4-phosphate => 6,7-Dimethyl-8-(D-ribityl)lumazine. 5-Amino-6-(1-D-ribitylamino)uracil + L-3,4-Dihydroxybutan-2-one 4-phosphate <=> 6,7-Dimethyl-8-(D-ribityl)lumazine + 2 H2O + Orthophosphate (R04457, EC 2.5.1.78). Catalysed by 6,7-dimethyl-8-ribityllumazine synthase: ribH (PF049_08740).
- 1-Deoxy-D-xylulose 5-phosphate + Iminoglycine + Thiocarboxy-[sulfur-carrier protein] => 2-[(2R,5Z)-2-Carboxy-4-methylthiazol-5(2H)-ylidene]ethyl phosphate. 1-Deoxy-D-xylulose 5-phosphate + Iminoglycine + Thiocarboxy-[sulfur-carrier protein] <=> 2-[(2R,5Z)-2-Carboxy-4-methylthiazol-5(2H)-ylidene]ethyl phosphate + Sulfur-carrier protein + 2 H2O (R10247, EC 2.8.1.10). Catalysed by thiazole synthase: thiS (PF049_01740).
- 4-Hydroxybenzoate + all-trans-Polyprenyl diphosphate => 4-Hydroxy-3-polyprenylbenzoate. all-trans-Polyprenyl diphosphate + 4-Hydroxybenzoate <=> 4-Hydroxy-3-polyprenylbenzoate + Diphosphate (R05000, EC 2.5.1.39). Catalysed by 4-hydroxybenzoate polyprenyltransferase: ubiA (PF049_06625).
- 2-Polyprenyl-6-hydroxyphenol => 2-Polyprenyl-6-methoxyphenol. 2-Polyprenyl-6-hydroxyphenol + S-Adenosyl-L-methionine <=> 2-Polyprenyl-6-methoxyphenol + S-Adenosyl-L-homocysteine (R08769, EC 2.1.1.222). Catalysed by 2-polyprenyl-6-hydroxyphenyl methylase / 3-demethylubiquinone-9 3-methyltransferase: ubiG (PF049_00840).
- 3-Demethylubiquinol => Ubiquinol. S-Adenosyl-L-methionine + 3-Demethylubiquinol <=> S-Adenosyl-L-homocysteine + Ubiquinol (R12657, EC 2.1.1.64). Catalysed by 2-polyprenyl-6-hydroxyphenyl methylase / 3-demethylubiquinone-9 3-methyltransferase: ubiG.
- Coproporphyrin III => Fe-coproporphyrin III. Fe-coproporphyrin III + 2 H+ <=> Coproporphyrin III + Fe2+ (R11329, EC 4.99.1.9). Catalysed by protoporphyrin/coproporphyrin ferrochelatase: hemH.
- L-Formylkynurenine => L-Kynurenine. L-Formylkynurenine + H2O <=> Formate + L-Kynurenine (R01959, EC 3.5.1.9). Catalysed by arylformamidase: kynB (PF049_01215).
- 3-Hydroxy-L-kynurenine => 3-Hydroxyanthranilate. 3-Hydroxy-L-kynurenine + H2O <=> 3-Hydroxyanthranilate + L-Alanine (R02668, EC 3.7.1.3). Catalysed by kynureninase: kynU (PF049_01210).
- Glycine => 5-Aminolevulinate. Succinyl-CoA + Glycine <=> 5-Aminolevulinate + CoA + CO2 (R00830, EC 2.3.1.37). Catalysed by 5-aminolevulinate synthase: hemA (PF049_07820).
- 6-(Hydroxymethyl)-7,8-dihydropterin => Dihydropteroate. 6-(Hydroxymethyl)-7,8-dihydropterin + 4-Aminobenzoate <=> Dihydropteroate + H2O (R03066, EC 2.5.1.15). Catalysed by dihydropteroate synthase: folP (PF049_06060).
- 6-Hydroxymethyl-7,8-dihydropterin diphosphate => Dihydropteroate. 6-Hydroxymethyl-7,8-dihydropterin diphosphate + 4-Aminobenzoate <=> Diphosphate + Dihydropteroate (R03067, EC 2.5.1.15). Catalysed by dihydropteroate synthase: folP.
- D-Glucose 1-phosphate => UDP-glucose. UTP + D-Glucose 1-phosphate <=> Diphosphate + UDP-glucose (R00289, EC 2.7.7.9). Catalysed by UTP--glucose-1-phosphate uridylyltransferase: galU (PF049_03065).
- O-Phospho-4-hydroxy-L-threonine => 2-Amino-3-oxo-4-phosphonooxybutyrate. O-Phospho-4-hydroxy-L-threonine + NAD+ <=> 2-Amino-3-oxo-4-phosphonooxybutyrate + NADH + H+ (R05681, EC 1.1.1.262). Catalysed by 4-hydroxythreonine-4-phosphate dehydrogenase: pdxA (PF049_11570).
- 2-Amino-3-oxo-4-phosphonooxybutyrate => 3-Amino-2-oxopropyl phosphate. 2-Amino-3-oxo-4-phosphonooxybutyrate <=> 3-Amino-2-oxopropyl phosphate + CO2 (R07406, EC 1.1.1.262). Catalysed by 4-hydroxythreonine-4-phosphate dehydrogenase: pdxA.
- 3-Methyl-2-oxobutanoic acid => 2-Dehydropantoate. 5,10-Methylenetetrahydrofolate + 3-Methyl-2-oxobutanoic acid + H2O <=> Tetrahydrofolate + 2-Dehydropantoate (R01226, EC 2.1.2.11). Catalysed by 3-methyl-2-oxobutanoate hydroxymethyltransferase: panB (PF049_08365).
- Pantetheine 4'-phosphate => Dephospho-CoA. ATP + Pantetheine 4'-phosphate <=> Diphosphate + Dephospho-CoA (R03035, EC 2.7.7.3). Catalysed by pantetheine-phosphate adenylyltransferase: coaD (PF049_08555).
- (R)-Pantoate + beta-Alanine => Pantothenate. ATP + (R)-Pantoate + beta-Alanine <=> AMP + Diphosphate + Pantothenate (R02473, EC 6.3.2.1). Catalysed by pantoate--beta-alanine ligase: panC (PF049_01590).
- Dephospho-CoA => CoA. ATP + Dephospho-CoA <=> ADP + CoA (R00130, EC 2.7.1.24). Catalysed by dephospho-CoA kinase: coaE (PF049_01885).
- GTP => (8S)-3',8-Cyclo-7,8-dihydroguanosine 5'-triphosphate. GTP + S-Adenosyl-L-methionine + Reduced acceptor <=> (8S)-3',8-Cyclo-7,8-dihydroguanosine 5'-triphosphate + 5'-Deoxyadenosine + L-Methionine + Acceptor (R09394, EC 4.1.99.22). Catalysed by GTP 3',8-cyclase: moaA (PF049_06480).
- (8S)-3',8-Cyclo-7,8-dihydroguanosine 5'-triphosphate => Precursor Z. (8S)-3',8-Cyclo-7,8-dihydroguanosine 5'-triphosphate + H2O <=> Precursor Z + Diphosphate (R11372, EC 4.6.1.17). Catalysed by cyclic pyranopterin monophosphate synthase: moaC (PF049_09445).
- Molybdopterin => Adenylated molybdopterin. ATP + Molybdopterin <=> Diphosphate + Adenylated molybdopterin (R09726, EC 2.7.7.75). Catalysed by molybdopterin adenylyltransferase: moaB (PF049_09820).
- 8-Amino-7-(carboxyamino)nonanoate => Dethiobiotin. 8-Amino-7-(carboxyamino)nonanoate + ATP <=> Dethiobiotin + ADP + Orthophosphate (R12934, EC 6.3.3.3). Catalysed by dethiobiotin synthetase: bioD.
- 5,10-Methylenetetrahydrofolate <=> 5,10-Methenyltetrahydrofolate. 5,10-Methylenetetrahydrofolate + NADP+ <=> 5,10-Methenyltetrahydrofolate + NADPH (R01220, EC 1.5.1.5). Catalysed by methylenetetrahydrofolate dehydrogenase (NADP+) / methenyltetrahydrofolate cyclohydrolase: folD (PF049_03675).
- 5,10-Methenyltetrahydrofolate <=> 10-Formyltetrahydrofolate. 5,10-Methenyltetrahydrofolate + H2O <=> 10-Formyltetrahydrofolate + H+ (R01655, EC 3.5.4.9). Catalysed by methylenetetrahydrofolate dehydrogenase (NADP+) / methenyltetrahydrofolate cyclohydrolase: folD.
- gamma-L-Glutamyl-L-cysteine => Glutathione. ATP + gamma-L-Glutamyl-L-cysteine + Glycine <=> ADP + Orthophosphate + Glutathione (R00497, EC 6.3.2.3). Catalysed by glutathione synthase: gshB (PF049_08965).
- Chorismate => 4-Amino-4-deoxychorismate. Chorismate + L-Glutamine <=> 4-Amino-4-deoxychorismate + L-Glutamate (R01716, EC 2.6.1.85). Catalysed by para-aminobenzoate synthetase / 4-amino-4-deoxychorismate lyase: pabB (PF049_03335).
- 4-Amino-4-deoxychorismate => 4-Aminobenzoate. 4-Amino-4-deoxychorismate <=> 4-Aminobenzoate + Pyruvate (R05553, EC 4.1.3.38). Catalysed by para-aminobenzoate synthetase / 4-amino-4-deoxychorismate lyase: pabB.
- GTP => 7,8-Dihydroneopterin 3'-triphosphate. GTP + H2O <=> 7,8-Dihydroneopterin 3'-triphosphate + Formate (R00424, EC 3.5.4.16). Catalysed by GTP cyclohydrolase IA: folE (PF049_08000).
- UDP-glucuronate <=> UDP-D-galacturonate (R01385, EC 5.1.3.6). Catalysed by UDP-glucuronate 4-epimerase: PF049_02180.
- 4-Amino-5-hydroxymethyl-2-methylpyrimidine => 4-Amino-2-methyl-5-(phosphooxymethyl)pyrimidine. ATP + 4-Amino-5-hydroxymethyl-2-methylpyrimidine <=> ADP + 4-Amino-2-methyl-5-(phosphooxymethyl)pyrimidine (R03471, EC 2.7.1.49). Catalysed by hydroxymethylpyrimidine/phosphomethylpyrimidine kinase: thiD.
- Enzyme N6-(dihydrolipoyl)lysine <=> Enzyme N6-(lipoyl)lysine. Enzyme N6-(dihydrolipoyl)lysine + NAD+ <=> Enzyme N6-(lipoyl)lysine + NADH + H+ (R07618, EC 1.8.1.4). Catalysed by dihydrolipoyl dehydrogenase: lpdA (PF049_09115), lpdA (PF049_10760).
- L-Methionine => S-Adenosyl-L-methionine. Orthophosphate + Diphosphate + S-Adenosyl-L-methionine <=> ATP + L-Methionine + H2O (R00177, EC 2.5.1.6). Catalysed by S-adenosylmethionine synthetase: metK (PF049_01070).

[Other genes on the map]
- folK (PF049_04030): 2-amino-4-hydroxy-6-hydroxymethyldihydropteridine diphosphokinase [K00950; EC 2.7.6.3]

[Modules complete in this genome]
- Adenine ribonucleotide biosynthesis, IMP => ADP,ATP (M00049)
- Coenzyme A biosynthesis, pantothenate => CoA (M00120)
- Biotin biosynthesis, pimeloyl-ACP/CoA => biotin (M00123)
- Lipoic acid biosynthesis, plants and bacteria, octanoyl-ACP => dihydrolipoyl-E2/H (M00881)
